mutant_thrA (IdunBurgos/SteadierCom-Case-Studies): Transport, Outer Membrane
Organism: an organism or community that the file does not name
57 reactions and 27 genes.
The model file names no subsystems; reactions are grouped by the subsystem or pathway that their identifiers have in BiGG, VMH, KEGG or MetaCyc, so a group may be only a fragment of its pathway.

1. Guanine transport via diffusion (extracellular to periplasm)
   Guanine [extracellular space] ⇌ Guanine [periplasm]
   Genes: tsx

2. Inosine transport via diffusion (extracellular to periplasm)
   Inosine [extracellular space] ⇌ Inosine [periplasm]
   Genes: tsx

3. Coprogen transport via ton system (extracellular)
   Coprogen [extracellular space] + H+ [periplasm] → Coprogen [periplasm] + H+ [cytosol]
   Genes: fhuE and tonB and exbD and exbB

4. MaltoseMaltotriose transport via diffusion (extracellular to periplasm) irreversible
   Maltose [extracellular space] → Maltose [periplasm]
   Genes: lamB

5. Ferric-dicitrate transport via ton system (extracellular)
   Fe(III)dicitrate [extracellular space] + H+ [periplasm] → Fe(III)dicitrate [periplasm] + H+ [cytosol]
   Genes: tonB and exbD and exbB and fecA

6. Fe-enterobactin transport via ton system (extracellular)
   Fe-enterobactin [extracellular space] + H+ [periplasm] → Fe-enterobactin [periplasm] + H+ [cytosol]
   Genes: fepA and tonB and exbD and exbB

7. Maltotriose transport via diffusion (extracellular to periplasm) irreversible
   Maltotriose [extracellular space] → Maltotriose [periplasm]
   Genes: lamB

8. MaltotetraoseMaltotriose transport via diffusion (extracellular to periplasm) irreversible
   Maltotetraose [extracellular space] → Maltotetraose [periplasm]
   Genes: lamB

9. MaltopentaoseMaltotriose transport via diffusion (extracellular to periplasm) irreversible
   Maltopentaose [extracellular space] → Maltopentaose [periplasm]
   Genes: lamB

10. Deoxyuridine transport via diffusion (extracellular to periplasm)
   Deoxyuridine [extracellular space] ⇌ Deoxyuridine [periplasm]
   Genes: tsx

11. Aerobactin secretion (to extracellular)
   Aerobactin minus Fe3 [periplasm] + H+ [periplasm] → Aerobactin minus Fe3 [extracellular space] + H+ [cytosol]

12. Uridine transport via diffusion (extracellular to periplasm)
   Uridine [extracellular space] ⇌ Uridine [periplasm]
   Genes: tsx

13. Fatty acid (dodecanoate) transport via facilitated irreversible diffusion (extracellular to periplasm)
   Dodecanoate (n-C12:0) [extracellular space] → Dodecanoate (n-C12:0) [periplasm]
   Genes: fadL

14. Tetradecanoate transport via facilitated irreversible diffusion (extracellular to periplasm)
   Tetradecanoate (n-C14:0) [extracellular space] → Tetradecanoate (n-C14:0) [periplasm]
   Genes: fadL

15. Hexadecanoate transport via facilitated irreversible diffusion (extracellular to periplasm)
   Hexadecanoate (n-C16:0) [extracellular space] → Hexadecanoate (n-C16:0) [periplasm]
   Genes: fadL

16. Octadecanoate transport via facilitated irreversible diffusion (extracellular to periplasm)
   Octadecanoate (n-C18:0) [extracellular space] → Octadecanoate (n-C18:0) [periplasm]
   Genes: fadL

17. Octadecenoate (n-C18:1) transport via facilitated irreversible diffusion (extracellular to periplasm)
   Octadecenoate (n-C18:1) [extracellular space] → Octadecenoate (n-C18:1) [periplasm]
   Genes: fadL

18. Ferrichrome transport via ton system (extracellular)
   Ferrichrome [extracellular space] + H+ [periplasm] → Ferrichrome [periplasm] + H+ [cytosol]
   Genes: tonB and exbD and exbB and fhuA

19. Aerobactin transport via ton system (extracellular)
   Aerobactin [extracellular space] + H+ [periplasm] → Aerobactin [periplasm] + H+ [cytosol]

20. Adenosine transport via diffusion (extracellular to periplasm)
   Adenosine [extracellular space] ⇌ Adenosine [periplasm]
   Genes: tsx

21. Fe(III)hydroxamine transport via ton system (extracellular)
   Fe(III)hydroxamate [extracellular space] + H+ [periplasm] → Fe(III)hydroxamate [periplasm] + H+ [cytosol]
   Genes: tonB and exbD and exbB and fhuA

22. 1,4-alpha-D-glucan transport via diffusion (extracellular to periplasm) irreversible, EC 2.4.1.161
   1,4-alpha-D-glucan [extracellular space] → 1,4-alpha-D-glucan [periplasm]
   Genes: lamB

23. Deoxyadenosine transport via diffusion (extracellular to periplasm)
   Deoxyadenosine [extracellular space] ⇌ Deoxyadenosine [periplasm]
   Genes: tsx

24. Deoxycytidine transport via diffusion (extracellular to periplasm)
   Deoxycytidine [extracellular space] ⇌ Deoxycytidine [periplasm]
   Genes: tsx

25. N-acetylneuraminate transport via diffusion (extracellular to periplasm)
   N-Acetylneuraminate [extracellular space] ⇌ N-Acetylneuraminate [periplasm]
   Genes: nanC or ompF or ompC

26. Copper transport out via proton antiport
   Cu+ [cytosol] + H+ [extracellular space] → Cu+ [extracellular space] + H+ [cytosol]
   Genes: cusC and cusB and cusF and cusA

27. Tetradecenoate transport via facilitated irreversible diffusion (extracellular to periplasm)
   Tetradecenoate (n-C14:1) [extracellular space] → Tetradecenoate (n-C14:1) [periplasm]
   Genes: fadL

28. Hexadecenoate transport via facilitated irreversible diffusion (extracellular to periplasm)
   Hexadecenoate (n-C16:1) [extracellular space] → Hexadecenoate (n-C16:1) [periplasm]
   Genes: fadL

29. Maltohexaose transport via diffusion (extracellular to periplasm) irreversible
   Maltohexaose [extracellular space] → Maltohexaose [periplasm]
   Genes: lamB

30. Ferric 2,3-dihydroxybenzoylserine transport via ton system (extracellular)
   Ferric 2,3-dihydroxybenzoylserine [extracellular space] + H+ [periplasm] → Ferric 2,3-dihydroxybenzoylserine [periplasm] + H+ [cytosol]
   Genes: (tonB and exbD and exbB and fiu) or (tonB and exbD and exbB and cirA)

31. Ferroxamine transport via ton system (extracellular)
   Generic ferrioxamine-Fe-III [extracellular space] + H+ [periplasm] → Generic ferrioxamine-Fe-III [periplasm] + H+ [cytosol]
   Genes: fhuA and tonB and exbD and exbB

32. Glucose transport via diffusion (extracellular to periplasm)
   D-Glucose [extracellular space] ⇌ D-Glucose [periplasm]
   Genes: phoE or ompF or ompN or ompC

33. Chloramphenicol transport via TolC system
   Chloramphenicol [periplasm] + H+ [periplasm] → Chloramphenicol [extracellular space] + H+ [cytosol]
   Genes: (acrA and tolC and acrD) or (acrA and tolC and acrB)

34. Fusidic acid transport via TolC system
   Fusidic acid [periplasm] + H+ [periplasm] → Fusidic acid [extracellular space] + H+ [cytosol]
   Genes: (acrA and tolC and acrB) or (acrA and tolC and acrD)

35. Minocycline transport via TolC system
   H+ [periplasm] + Minocycline [periplasm] → H+ [cytosol] + Minocycline [extracellular space]
   Genes: (acrA and tolC and acrD) or (acrA and tolC and acrB)

36. Doxorubicin transport via TolC system
   Doxorubicin [periplasm] + H+ [periplasm] → Doxorubicin [extracellular space] + H+ [cytosol]
   Genes: (acrA and tolC and acrB) or (acrA and tolC and acrD)

37. Tetracycline transport via TolC system
   H+ [periplasm] + Tetracycline [periplasm] → H+ [cytosol] + Tetracycline [extracellular space]
   Genes: (acrA and tolC and acrD) or (acrA and tolC and acrB)

38. 2,3-dihydroxypropane 1-sulfonate transport via diffusion
   2,3-Dihydroxypropane-1-sulfonate [extracellular space] ⇌ 2,3-Dihydroxypropane-1-sulfonate [periplasm]
   Genes: ompL

39. FMN transport, outer membrane
   FMN [periplasm] ⇌ FMN [extracellular space]
   Genes: ompF or phoE or ompC or ompN

40. FAD transport, outer membrane
   Flavin adenine dinucleotide oxidized [periplasm] ⇌ Flavin adenine dinucleotide oxidized [extracellular space]
   Genes: phoE or ompC or ompN or ompF

41. 2-Deoxy-D-glucose transport via diffusion (extracellular)
   2 Deoxy D glucose [extracellular space] ⇌ 2 Deoxy D glucose [periplasm]
   Genes: ompN or phoE or ompC or ompF

42. Sulphoquinovose transport via diffusion
   Sulphoquinovose [extracellular space] ⇌ Sulphoquinovose [periplasm]
   Genes: ompL

43. Cob(1)alamin transport via ton system (extermal)
   Cob(I)alamin [extracellular space] + H+ [periplasm] → Cob(I)alamin [periplasm] + H+ [cytosol]
   Genes: tonB and exbD and exbB and btuB

44. Cobinamide transport via ton system (extermal)
   Cobinamide [extracellular space] + H+ [periplasm] → Cobinamide [periplasm] + H+ [cytosol]
   Genes: tonB and exbD and exbB and btuB

45. 1-O-methyl-Beta-D-glucuronate via diffusion (extracellular)
   1-O-methyl-Beta-D-glucuronate [extracellular space] ⇌ 1-O-methyl-Beta-D-glucuronate [periplasm]
   Genes: ompN or phoE or ompC or ompF

46. Ai2 transport, outer membrane
   (2R,4S)-2-methyl-2,3,3,4-tetrahydroxytetrahydrofuran [extracellular space] ⇌ (2R,4S)-2-methyl-2,3,3,4-tetrahydroxytetrahydrofuran [periplasm]
   Genes: ompC or ompF or phoE or ompN

47. Cesium transport via diffusion
   Cesium ion [extracellular space] ⇌ Cesium ion [periplasm]
   Genes: ompF or ompC or phoE or ompN

48. Adenosylcobalimin transport via ton system (extermal)
   Adenosylcobalamin [extracellular space] + H+ [periplasm] → Adenosylcobalamin [periplasm] + H+ [cytosol]
   Genes: tonB and exbD and exbB and btuB

49. Methylphosphonic acid transport via diffusion (extracellular to periplasm)
   Methylphosphonic acid [extracellular space] ⇌ Methylphosphonic acid [periplasm]
   Genes: ompF or phoE or ompC or ompN

50. P-aminobenzoyl glutamate transport via diffusion (extracellular to periplasm)
   4-aminobenzoyl-glutamate [extracellular space] ⇌ 4-aminobenzoyl-glutamate [periplasm]
   Genes: phoE or ompN or ompC or ompF

51. Rifampin transport via diffusion (extracellular to periplasm)
   Rifampin [extracellular space] ⇌ Rifampin [periplasm]
   Genes: none (spontaneous)

52. Rifampin transport via TolC system
   H+ [periplasm] + Rifampin [periplasm] → H+ [cytosol] + Rifampin [extracellular space]
   Genes: (acrA and tolC and acrB) or (acrA and tolC and acrD)

53. Novobiocin transport via TolC system
   H+ [periplasm] + Novobiocin [periplasm] → H+ [cytosol] + Novobiocin [extracellular space]
   Genes: (acrA and tolC and acrD) or (acrA and tolC and acrB)

54. Novobiocin transport via diffusion (extracellular to periplasm)
   Novobiocin [extracellular space] ⇌ Novobiocin [periplasm]
   Genes: none (spontaneous)

Boundary reactions, periplasm, leaves the system: Protoheme.

Boundary reactions, extracellular space, leaves the system: Myo-Inositol hexakisphosphate.

Boundary reactions, extracellular space, both ways: Methane.

Genes: tsx, fhuE, tonB, exbD, exbB, lamB, fecA, fepA, fadL, fhuA, nanC, ompF, ompC, cusC, cusB, cusF, cusA, fiu, cirA, phoE, ompN, acrA, tolC, acrD, acrB, ompL, btuB